Clostridium bolteae ATCC BAA-613 (cgj-tang/MAMBO_MCMC_run): Purine metabolism
Organism: Enterocloster bolteae
4 reactions and 5 genes.
The model file names no subsystems; reactions are grouped by the subsystem or pathway that their identifiers have in BiGG, VMH, KEGG or MetaCyc, so a group may be only a fragment of its pathway.

- Allantoin [extracellular] + proton [extracellular] <=> Allantoin [cytosol] + proton [cytosol]. Allatoin transport in via proton symport, encoded by 0000000.0.peg.4001 and 0000000.0.peg.4003.
- Glycine + 2 proton + Nicotinamide adenine dinucleotide - reduced + hydrogenphosphate => Acetyl phosphate + Water + Nicotinamide adenine dinucleotide + Ammonium in the cytosol. Glycine reductase (EC 1.21.4.2), no gene assigned.
- Guanosine + Water => Guanine + D-ribose in the cytosol. Guanosine ribohydrolase (EC 3.2.2.1), encoded by 0000000.0.peg.317 or 0000000.0.peg.335 or 0000000.0.peg.5235.
- ATP + IDP(3-) <=> ADP + ITP(3-) in the cytosol. nucleoside-diphosphate kinase (ATP:IDP) (EC 2.7.4.6), no gene assigned.

Genes: 0000000.0.peg.4001, 0000000.0.peg.4003, 0000000.0.peg.317, 0000000.0.peg.335, 0000000.0.peg.5235